One subsystem of AGORA2 Escherichia coli B799, a genome-scale metabolic model of Escherichia coli B799, version 2.01: 20 reactions and 41 genes.

- 2-Hydroxy-3-oxoadipate + CO2 <-> 2-Oxoglutarate + glyoxylate + H+ in the cytosol. 2-Hydroxy-3-oxoadipate glyoxylate-lyase (carboxylating), encoded by ESTG_RS21280.
- 2 glyoxylate + H+ -> 2-Hydroxy-3-oxopropanoate + CO2 in the cytosol. glyoxalate carboligase (EC 4.1.1.47), encoded by ESTG_RS02005 or WP_001096881.1.
- 3-hydroxypyruvate <-> 2-Hydroxy-3-oxopropanoate in the cytosol. hydroxypyruvate isomerase (EC 5.3.1.22), encoded by ESTG_RS18365 or WP_000943556.1 or ESTG_RS02000.
- 2-Hydroxy-3-oxopropanoate + H+ + NADH -> D-glycerate + NAD+ in the cytosol. tartronate semialdehyde reductase irreversible, encoded by (WP_001303675.1 or ESTG_RS01995 or WP_000765839.1 or ESTG_RS15865) or (ESTG_RS01995 or WP_001303675.1 or WP_000765839.1 or ESTG_RS15865).
- ATP + D-glycerate -> D-Glycerate 2-phosphate + ADP + H+ in the cytosol. Glycerate Kinase (EC 2.7.1.165, 2.7.1.31), encoded by WP_000789751.1 or ESTG_RS20325 or ESTG_RS24580.
- 2-Hydroxy-3-oxopropanoate + H+ + NADPH <-> D-glycerate + NADP+ in the cytosol. tartronate semialdehyde reductase, NADP (EC 1.1.1.60), encoded by (ESTG_RS15865 or WP_000765839.1 or ESTG_RS01995 or WP_001303675.1) or (WP_000765839.1 or ESTG_RS15865 or WP_001303675.1 or ESTG_RS01995).
- glyoxylate + H2O + NAD+ -> 2 H+ + NADH + oxalate(2-) in the cytosol. Glyoxylate Oxidase, encoded by WP_000183978.1 or WP_001075711.1 or WP_000153502.1 or WP_000115957.1.
- CoA + H+ + L-malate <-> Acetyl-CoA + glyoxylate + H2O in the cytosol. Glyoxylate synthase, reversible (EC 2.3.3.9), encoded by 550682.3.1817_45.peg or 550682.3.2899_44.peg.
- Formate + NAD+ -> CO2 + NADH in the cytosol. Formate Dehydrogenase (EC 1.2.1.2), encoded by ESTG_RS01300 or (ESTG_RS01290 or ESTG_RS01285) or ESTG_RS01295 or ESTG_RS01425 or (ESTG_RS11975 or ESTG_RS11970) or ESTG_RS11985 or ESTG_RS11980 or ESTG_RS11965.
- glycolaldehyde + H2O + NAD+ <-> glycolate + 2 H+ + NADH in the cytosol. Glycolaldehyde dehydrogenase (EC 1.2.1.21), encoded by ESTG_RS00995.
- glycolate + O2 -> glyoxylate + Hydrogen peroxide in the cytosol. Glycolate oxidase (EC 1.1.3.15), encoded by WP_000026117.1 or (ESTG_RS16580 and unknown gene).
- glycolate + Ubiquinone-8 -> glyoxylate + Ubiquinol-8 in the cytosol. Glycolate oxidase (EC 1.1.3.15), encoded by ESTG_RS16580 and ESTG_RS16585 and ESTG_RS16590.
- glycolate + Menaquinone 8 -> glyoxylate + Menaquinol 8 in the cytosol. Glycolate oxidase (EC 1.1.3.15), encoded by ESTG_RS16580 and ESTG_RS16585 and ESTG_RS16590.
- 2-Demethylmenaquinone 8 + glycolate -> 2-Demethylmenaquinol 8 + glyoxylate in the cytosol. Glycolate oxidase (EC 1.1.3.15), encoded by ESTG_RS16580 and ESTG_RS16585 and ESTG_RS16590.
- H+ + (S)-lactaldehyde + NADH <-> (S)-propane-1,2-diol + NAD+ in the cytosol. lacaldehyde reductase (S-propane-1,2-diol forming) (EC 1.1.1.77), encoded by (WP_000013588.1 or ESTG_RS18080) or (WP_000013588.1 or ESTG_RS18080).
- 2-phosphonatoglycolate(3-) + H2O -> glycolate + phosphate in the cytosol. Phosphoglycolate Phosphatase (EC 3.1.3.18), encoded by WP_001031727.1 or ESTG_RS14710.
- H+ + L-tartrate -> CO2 + D-glycerate in the cytosol. (R,R)-tartrate carboxy-lyase (D-glycerate-forming), irreversible, encoded by ESTG_RS23800 and ESTG_RS23800.
- L-tartrate -> H2O + Oxaloacetate in the cytosol. L(+)-tartrate dehydratase (EC 4.2.1.32), encoded by ESTG_RS16170 or ESTG_RS16175.
- NAD+ + L-tartrate <-> H+ + NADH + Oxaloglycolate in the cytosol. tartrate dehydrogenase (EC 1.1.1.93), encoded by (ESTG_RS23800 and ESTG_RS23800) or ESTG_RS23800.
- NAD+ + meso-Tartrate <-> H+ + NADH + Oxaloglycolate in the cytosol. meso-Tartaric acid:NAD+ oxidoreductase (EC 1.1.1.93), encoded by (ESTG_RS23800 and ESTG_RS23800) or ESTG_RS23800.

Subsystem: Glyoxylate and dicarboxylate metabolism